L-threonine degradation III (to methylglyoxal) in an organism or community that the file does not name
Subsystem of DF (cumbof/muODE), a genome-scale metabolic model of an organism or community that the file does not name. It holds 5 reactions and 4 genes.

1. L-Threonine:NAD+ oxidoreductase (rxn01068_c0), EC 1.1.1.103
   NAD + L-Threonine → H+ + NADH + L-2-Amino-acetoacetate  (cytosol)
   Genes: CP102279_1_1217 or CP102279_1_1514 or CP102279_1_366

2. Tyramine:oxygen oxidoreductase(deaminating)(flavin-containing) (rxn01715_c0), EC 1.4.3.4
   H2O + O2 + Tyramine → NH3 + H2O2 + 4-Hydroxyphenylacetaldehyde  (cytosol)
   Genes: CP102279_1_1117

3. Aminoacetone:oxygen oxidoreductase(deaminating)(flavin-containing) (rxn01833_c0), EC 1.4.3.4
   H2O + O2 + Aminoacetone → NH3 + H2O2 + 2-Oxopropanal  (cytosol)
   Genes: CP102279_1_1117

4. Phenethylamine:oxygen oxidoreductase (deaminating) (rxn01903_c0), EC 1.4.3.4
   H2O + O2 + Phenethylamine → NH3 + H2O2 + alpha-Tolualdehyde  (cytosol)
   Genes: CP102279_1_1117

5. 4-(2-Aminoethyl)-1,2-benzenediol:oxygen oxidoreductase(deaminating)(flavin-containing) (rxn02993_c0), EC 1.4.3.4
   H2O + O2 + Dopamine → NH3 + H2O2 + Protocatechuatealdehyde  (cytosol)
   Genes: CP102279_1_1117